NausubeliERTm2 (maureencarey/paradigm): Folate biosynthesis
Organism: an organism or community that the file does not name
3 reactions and 1 gene.
The model file names no subsystems; reactions are grouped by the subsystem or pathway that their identifiers have in BiGG, VMH, KEGG or MetaCyc, so a group may be only a fragment of its pathway.

1. Dihydrofolate:NAD+ oxidoreductase (DHFOR), EC 1.5.1.3
   Folate + H+ + NADH => 7,8-Dihydrofolate + NAD+  (cytosol)
   Genes: NERG_01000-t26_1-p1

2. 5,6,7,8-Tetrahydrofolate:NAD+ oxidoreductase (THFOR1), EC 1.5.1.3
   Folate + 2 H+ + 2 NADH => 2 NAD+ + 5,6,7,8-Tetrahydrofolate  (cytosol)
   Genes: NERG_01000-t26_1-p1

3. 5,6,7,8-Tetrahydrofolate:NADP+ oxidoreductase (THFOR2), EC 1.5.1.3
   Folate + 2 H+ + 2 NADPH => 2 NADP+ + 5,6,7,8-Tetrahydrofolate  (cytosol)
   Genes: NERG_01000-t26_1-p1